One subsystem of 1693.0 (lanl/friendlyNets), a genome-scale metabolic model of Bifidobacterium minimum: 11 reactions and 8 genes.
The model file names no subsystems; reactions are grouped by the subsystem or pathway that their identifiers have in BiGG, VMH, KEGG or MetaCyc, so a group may be only a fragment of its pathway.

1. L-Tyrosine:2-oxoglutarate aminotransferase, EC 2.6.1.1, 2.6.1.5, 2.6.1.57
   2-Oxoglutarate + L-Tyrosine <=> L-Glutamate + p-hydroxyphenylpyruvate  (cytosol)
   Genes: (KFI72203.1 and KFI73063.1) or KFI71330.1 or KFI74031.1 or KFI71800.1 or KFI72160.1 or KFI73994.1 or KFI73246.1

2. chorismate pyruvate-lyase (4-hydroxybenzoate-forming), EC 4.1.3.40
   Chorismate => 4-Hydroxybenzoate + Pyruvate  (cytosol)

3. all-trans-octaprenyl-diphosphate:4-hydroxybenzoate 3-octaprenyltransferase, EC 2.5.1.-, 2.5.1.39
   4-Hydroxybenzoate + Farnesylfarnesylgeraniol => 3-Octaprenyl-4-hydroxybenzoate + PPi + H+  (cytosol)

4. Chorismate hydroxymutase, EC 5.4.4.2, 5.4.99.6
   Chorismate => Isochorismate  (cytosol)

5. 2-succinyl-5-enolpyruvyl-6-hydroxy-3-cyclohexene-1-carboxylate synthase, EC 2.2.1.9
   Isochorismate + 2-Oxoglutarate + H+ => CO2 + 2-Succinyl-5-enolpyruvyl-6-hydroxy-3-cyclohexene-1-carboxylate  (cytosol)

6. 2-succinyl-6-hydroxy-2,4-cyclohexadiene-1-carboxylate synthase, EC 4.2.99.20
   2-Succinyl-5-enolpyruvyl-6-hydroxy-3-cyclohexene-1-carboxylate => SHCHC + Pyruvate  (cytosol)

7. (1R,6R)-6-hydroxy-2-succinylcyclohexa-2,4-diene-1-carboxylate hydrolyase (2-succinylbenzoate-forming), EC 4.2.1.113
   SHCHC => H2O + Succinylbenzoate  (cytosol)

8. O-Succinylbenzoate:CoA ligase (AMP-forming), EC 6.2.1.26
   Succinylbenzoate + ATP + CoA => PPi + AMP + H+ + Succinylbenzoyl-CoA  (cytosol)

9. rxn03396, EC 1.14.13.-
   2-Octaprenyl-6-methoxyphenol + NADPH + O2 => H2O + NADP + H+ + 2-Octaprenyl-6-methoxy-1,4-benzoquinone  (cytosol)

10. rxn03397_c0, EC 2.1.1.201
   2-Octaprenyl-6-methoxy-1,4-benzoquinone + S-Adenosyl-L-methionine => 2-Octaprenyl-3-methyl-6-methoxy-1,4-benzoquinone + S-Adenosyl-homocysteine + H+  (cytosol)

11. 2-Octaprenyl-3-methyl-6-methoxy-1,4-benzoquinone ,NADPH2:oxygen oxidoreductase, EC 1.14.13.-
   NADPH + O2 + H+ + 2-Octaprenyl-3-methyl-6-methoxy-1,4-benzoquinone => 2-Octaprenyl-3-methyl-5-hydroxy-6-methoxy-1,4-benzoquinone + H2O + NADP  (cytosol)

Subsystem: Ubiquinone and other terpenoid-quinone biosynthesis